# Ether lipid metabolism - Yersinia enterocolitica WA
KEGG pathway yew00565
Organism: Yersinia enterocolitica WA (Prokaryotes > Bacteria > Enterobacteria > Yersinia)
Projected from a reference pathway through KEGG orthologs, so not all of it need apply to this organism.
Class: Metabolism > Lipid metabolism

## Reactions
- O-1-Alk-1-enyl-2-acyl-sn-glycero-3-phosphoethanolamine => 1-(1-Alkenyl)-sn-glycero-3-phosphoethanolamine. O-1-Alk-1-enyl-2-acyl-sn-glycero-3-phosphoethanolamine + H2O <=> 1-(1-Alkenyl)-sn-glycero-3-phosphoethanolamine + Carboxylate (R07379, EC 3.1.1.4). Catalysed by phospholipase A1/A2: pldA (CH47_3280).
- 1-Radyl-2-acyl-sn-glycero-3-phosphocholine => 1-Organyl-2-lyso-sn-glycero-3-phosphocholine. 1-Radyl-2-acyl-sn-glycero-3-phosphocholine + H2O <=> 1-Organyl-2-lyso-sn-glycero-3-phosphocholine + Carboxylate (R07387, EC 3.1.1.4). Catalysed by phospholipase A1/A2: pldA.
